Cholesterol metabolism in Salmonella enterica subsp enterica serovar Agona str 39 O 03
Subsystem of AGORA2 Salmonella enterica subsp enterica serovar Agona str 39 O 03, a genome-scale metabolic model of Salmonella enterica subsp enterica serovar Agona str 39 O 03, version 2.01. It holds 5 reactions and 4 genes.

1. Dimethylallyltranstransferase (DMATT), EC 2.5.1.1
   Dimethylallyl diphosphate + Isopentenyl diphosphate -> Geranyl diphosphate + Diphosphate  (cytosol)
   Genes: (SA39_RS09165 or WP_001047354.1) and unknown genes

2. Geranyltranstransferase (GRTT), EC 2.5.1.10
   Geranyl diphosphate + Isopentenyl diphosphate -> Farnesyl diphosphate + Diphosphate  (cytosol)
   Genes: unknown genes and (WP_001047354.1 or SA39_RS09165)

3. Farnesyltranstransferase (FRTT), EC 2.5.1.29
   Farnesyl diphosphate + Isopentenyl diphosphate -> 2-trans,6-trans,10-trans-geranylgeranyl diphosphate(3-) + Diphosphate  (cytosol)
   Genes: WP_001047354.1 or SA39_RS09165

4. Farnesyltranstransferase (Trans, Trans, Cis-Geranylgeranyl Diphosphate-Generating) (FT), EC 2.5.1.-
   Farnesyl diphosphate + Isopentenyl diphosphate -> Diphosphate + trans,trans,cis-Geranylgeranyl diphosphate  (cytosol)
   Genes: SA39_RS04660

5. Squalene epoxidase (nad[c]) (SQLE)
   H+ + NADH + O2 + squalene -> (S)-2,3-epoxysqualene + H2O + NAD+  (cytosol)
   Genes: WP_042846323.1

Genes: SA39_RS09165, WP_001047354.1, SA39_RS04660, WP_042846323.1